Pseudomonas putida KT2440 (matthiaskoenig/cy3sbml): Reactions with no subsystem
Organism: Pseudomonas putida KT2440
15 reactions.

1. AAPSAS
   H2O + H+ + 2,3,4,5-Tetrahydropyridine-2-carboxylate <=> M L 2 Aminoadipate 6 semialdehyde -  (cytosol)

2. ALCDkt, EC 1.1.1.1, 1.1.99.8
   Ethanol + Pyrroloquinoline-quinone => Acetaldehyde + Reduced pyrroloquinoline-quinone  (cytosol)

3. CYSS2
   Thiosulfate + O-Acetyl-L-serine => Acetate + S-Sulfo-L-cysteine  (cytosol)

4. SCYSSL
   S-Sulfo-L-cysteine + 2 Reduced glutathione <=> Sulfite + Oxidized glutathione + H+ + L-Cysteine  (cytosol)

5. BiomassKT - TEMP
   0.229 L-Asparagine + 0.0005 phosphatidylethanolamine (dihexadec-9enoyl, n-C16:1) + 0.054 L-Tryptophan + 0.0005 phosphatidylethanolamine (dioctadecanoyl, n-C18:0) + 0.003 UDPglucose + 0.0005 phosphatidylethanolamine (dioctadec-11-enoyl, n-C18:1) + 5e-05 NADH + 0.229 L-Aspartate + 0.05 5-Methyltetrahydrofolate + 1e-05 FAD + 0.326 L-Lysine + 0.136 UTP + 0.0254 dCTP + 0.0005 cyclopropane phosphatidylethanolamine (dioctadec-11,12-cyclo-anoyl, n-C18:0 cyclo) + 45.7318 ATP + 0.0005 Phosphatidylglycerol (dihexadecanoyl, n-C16:0) + 6e-06 CoA + 0.25 L-Glutamate + 0.0005 phosphatidylethanolamine (dihexadecanoyl, n-C16:0) + 0.25 L-Glutamine + 0.0247 dTTP + 0.0005 cyclopropane phosphatidylglycerol (dihexadec-9,10-cyclo-anoyl, n-C16:0 cyclo) + 0.146 L-Methionine + 0.0005 Heme O + 0.203 GTP + 0.276 L-Isoleucine + 0.0254 dGTP + 45.5608 H2O + 0.087 L-Cysteine + 0.00013 NADP+ + 0.0005 Phosphatidylglycerol (didodecanoyl, n-C12:0) + 0.0005 Phosphatidylglycerol (dioctadecanoyl, n-C18:0) + 0.488 L-Alanine + 0.0005 Siroheme + 0.582 Glycine + 0.035 Putrescine + 5e-05 Acetyl-CoA + 0.0005 cyclopropane phosphatidylethanolamine (dihexadec-9,10-cyclo-anoyl, n-C16:0 cyclo) + 0.0004 NADPH + 3e-06 Succinyl-CoA + 0.428 L-Leucine + 0.00215 NAD+ + 0.281 L-Arginine + 0.001 AMP + 0.0005 cyclopropane phosphatidylglycerol (dioctadec-11,12-cyclo-anoyl, n-C18:0 cyclo) + 0.21 L-Proline + 0.402 L-Valine + 0.131 L-Tyrosine + 0.09 L-Histidine + 0.241 L-Threonine + 0.126 CTP + 0.0005 phosphatidylethanolamine (didodecanoyl, n-C12:0) + 0.205 L-Serine + 0.176 L-Phenylalanine + 0.0247 dATP => 0.7302 Diphosphate + 45.5628 Phosphate + 45.5603 H+ + 45.5608 ADP  (cytosol)

6. Carboxylic acid dissociation
   H+ + Bicarbonate <=> carbonic acid  (cytosol)

7. 3-ketoacyl-CoA thiolase
   3-Oxohexanoyl-CoA + CoA => Acetyl-CoA + Butanoyl-CoA  (cytosol)

8. 3-ketoacyl-CoA thiolase
   3-Oxooctanoyl-CoA + CoA => Hexanoyl-CoA (n-C6:0CoA) + Acetyl-CoA  (cytosol)

9. 3-ketoacyl-CoA thiolase
   3-Oxodecanoyl-CoA + CoA => Acetyl-CoA + Octanoyl-CoA (n-C8:0CoA)  (cytosol)

10. 3-ketoacyl-CoA thiolase
   3-Oxododecanoyl-CoA + CoA => Acetyl-CoA + Decanoyl-CoA (n-C10:0CoA)  (cytosol)

11. 3-ketoacyl-CoA thiolase
   3-Oxotetradecanoyl-CoA + CoA => Acetyl-CoA + Dodecanoyl-CoA (n-C12:0CoA)  (cytosol)

12. 3-ketoacyl-CoA thiolase
   3-Oxohexadecanoyl-CoA + CoA => Tetradecanoyl-CoA (n-C14:0CoA) + Acetyl-CoA  (cytosol)

13. MTHPTGHMr
   5-Methyltetrahydropteroyltri-L-glutamate + L-Homocysteine <=> Tetrahydropteroyltri-L-glutamate + L-Methionine  (cytosol)

14. OP4ENH3
   H2O + 2-Hydroxy-2,4-pentadienoate => 4-Hydroxy-2-oxovalerate  (cytosol)

15. HOPNTAL3
   4-Hydroxy-2-oxovalerate => Pyruvate + Acetaldehyde  (cytosol)